Path2Models BMID000000140655: Taurine and hypotaurine metabolism
Organism: Synechococcus sp. (strain CC9311)
6 reactions and 9 genes.
The model assigns no subsystems; reactions are grouped by the KEGG pathway of their KEGG reaction, so a group may be only a fragment of its pathway. Arrows are two-way because the pipeline did not curate directions.

1. L-Alanine:NAD+ oxidoreductase (deaminating) (MNXR621_i), EC 1.4.1.1
   H2O + L-alanine zwitterion + NAD(+) ⇌ H(+) + NADH(2-) + NH4(+) + pyruvate  (intracellular)
   Genes: sync_2295 or sync_1566 or MetaCyc_GIVP_2295_MONOMER
   KEGG R00396

2. L-glutamate:NAD+ oxidoreductase (deaminating) (MNXR32818_i), EC 1.4.1.2, 1.4.1.3, 1.4.1.4
   H2O + NAD(+) + L-glutamate ⇌ H(+) + NADH(2-) + NH4(+) + 2-oxoglutarate  (intracellular)
   Genes: sync_1671
   KEGG R00243

3. 3-Sulfo-L-alanine carboxy-lyase (taurine-forming) (MNXR3211_i), EC 4.1.1.-, 4.1.1.15, 4.1.1.29
   H(+) + L-cysteate(1-) ⇌ CO(2) + taurine  (intracellular)
   Genes: sync_1564 or sync_0455
   KEGG R01682

4. 3-Sulfino-L-alanine carboxy-lyase (MNXR215_i), EC 4.1.1.15, 4.1.1.29
   H(+) + 3-sulfino-L-alanine ⇌ CO(2) + hypotaurine zwitterion  (intracellular)
   Genes: sync_1564 or sync_0455 or MetaCyc_GIVP_1564_MONOMER
   KEGG R02466

5. ATP:acetate phosphotransferase (MNXR390_i), EC 2.7.2.1, 2.7.2.15
   acetyl phosphate(2-) + ADP ⇌ acetate + ATP  (intracellular)
   Genes: MetaCyc_GIVP_2936_MONOMER
   KEGG R00315

6. acetyl-CoA:phosphate acetyltransferase (MNXR4502_i), EC 2.3.1.8
   CoA + acetyl phosphate(2-) ⇌ acetyl-CoA(4-) + phosphate  (intracellular)
   Genes: MetaCyc_GIVP_2172_MONOMER
   KEGG R00230